Path2Models BMID000000140645: Polyketide sugar unit biosynthesis
Organism: Bacillus pumilus (strain SAFR-032)
4 reactions and 10 genes.
The model assigns no subsystems; reactions are grouped by the KEGG pathway of their KEGG reaction, so a group may be only a fragment of its pathway. Arrows are two-way because the pipeline did not curate directions.

reaction | equation | compartment | EC | gene rule | PMID
dTDP-6-deoxy-L-talose:NADP+ 4-oxidoreductase | H(+) + dTDP-4-dehydro-6-deoxy-L-mannose(2-) + NADPH ⇌ NADP(+) + dTDP-6-deoxy-beta-L-mannose | intracellular | 1.1.1.133, 1.1.1.134 | rfbD or MetaCyc_GH6N_3509_MONOMER | -
dTDP-4-dehydro-6-deoxy-D-glucose 3,5-epimerase | dTDP-4-dehydro-6-deoxy-L-mannose(2-) ⇌ dTDP-4-dehydro-6-deoxy-alpha-D-glucose | intracellular | 5.1.3.13 | BPUM_RS16980 or MetaCyc_GH6N_3508_MONOMER | -
dTDPglucose 4,6-hydro-lyase | H2O + dTDP-4-dehydro-6-deoxy-alpha-D-glucose ⇌ dTDP-alpha-D-glucose | intracellular | 4.2.1.46 | rfbB or rfbB or MetaCyc_GH6N_3308_MONOMER or MetaCyc_GH6N_3510_MONOMER | -
dTTP:alpha-D-glucose-1-phosphate thymidylyltransferase | H(+) + diphosphate(3-) + dTDP-alpha-D-glucose ⇌ H(+) + dTTP(3-) + alpha-D-glucose 1-phosphate(2-) | intracellular | 2.7.7.24, 2.7.7.33 | rfbA or BPUM_RS16995 or MetaCyc_GH6N_3309_MONOMER | -